filtered-Reactions.tbl (DriesClose/Validation-PaRMMoSaHN): cis-vaccenate biosynthesis
Organism: an organism or community that the file does not name
7 reactions and 2 genes.

reaction | equation | compartment | EC | gene rule | PMID
Octanoyl-[acyl-carrier protein]:malonyl-[acyl-carrier-protein] C-acyltransferase (decarboxylating) | H+ + Octanoyl-ACP + Malonyl-acyl-carrierprotein- => CO2 + 3-oxodecanoyl-acp + ACP | cytosol | 2.3.1.179, 2.3.1.41 | BPNJPA_01105 or BPNJPA_01130 | -
Tetradecanoyl-[acyl-carrier protein]:malonyl-[acyl-carrier-protein] C-acyltransferase (decarboxylating) | H+ + Malonyl-acyl-carrierprotein- + Myristoyl-ACP => CO2 + ACP + 3-oxohexadecanoyl-acp | cytosol | 2.3.1.179, 2.3.1.41 | BPNJPA_01105 or BPNJPA_01130 | -
dodecanoyl-[acyl-carrier-protein]:malonyl-[acyl-carrier-protein] C-acyltransferase (decarboxylating) | H+ + Malonyl-acyl-carrierprotein- + Dodecanoyl-ACP => CO2 + ACP + 3-oxotetradecanoyl-acp | cytosol | 2.3.1.179, 2.3.1.41 | BPNJPA_01105 or BPNJPA_01130 | -
butyryl-[acyl-carrier protein]:malonyl-[acyl-carrier-protein] C-acyltransferase (decarboxylating) | H+ + Malonyl-acyl-carrierprotein- + Butyryl-ACP => CO2 + ACP + 3-Oxohexanoyl-[acp] | cytosol | 2.3.1.179, 2.3.1.41 | BPNJPA_01105 or BPNJPA_01130 | -
Acyl-[acyl-carrier-protein]:malonyl-[acyl-carrier-protein] C-acyltransferase (decarboxylating) | H+ + Malonyl-acyl-carrierprotein- + Acetyl-ACP => CO2 + ACP + Acetoacetyl-ACP | cytosol | 2.3.1.179, 2.3.1.41 | BPNJPA_01105 or BPNJPA_01130 | -
Decanoyl-[acyl-carrier protein]:malonyl-[acyl-carrier-protein] C-acyltransferase (decarboxylating) | H+ + Malonyl-acyl-carrierprotein- + Decanoyl-ACP => CO2 + ACP + 3-oxododecanoyl-acp | cytosol | 2.3.1.179, 2.3.1.41 | BPNJPA_01105 or BPNJPA_01130 | -
hexanoyl-[acyl-carrier protein]:malonyl-[acyl-carrier-protein] C-acyltransferase (decarboxylating) | H+ + Malonyl-acyl-carrierprotein- + Hexanoyl-ACP => CO2 + ACP + 3-oxooctanoyl-acp | cytosol | 2.3.1.179, 2.3.1.41 | BPNJPA_01105 or BPNJPA_01130 | -

Genes: BPNJPA_01105, BPNJPA_01130